One subsystem of AGORA2 Escherichia coli 99 1762, a genome-scale metabolic model of Escherichia coli 99 1762, version 2.01: 5 reactions and 3 genes.

- 4-Hydroxymethylsalicylate + 2 H+ + NADH + O2 -> 4-Hydroxymethylcatechol + CO2 + H2O + NAD+ in the cytosol. salicylate,NADH:oxygen oxidoreductase (EC 1.14.13.1), encoded by WP_000170147.1.
- 2 H+ + m-Cresotic acid + NADH + O2 -> 4-Methylcatechol + CO2 + H2O + NAD+ in the cytosol. salicylate,NADH:oxygen oxidoreductase (EC 1.14.13.1), encoded by WP_000170147.1.
- 2-Methylnaphthalene + Fumarate -> Naphthyl-2-methyl-succinic acid in the cytosol. Spore photoproduct lyase (EC 4.1.99.-), encoded by WP_001076997.1.
- Naphthyl-2-methyl-succinic acid + Succinyl-CoA <-> Naphthyl-2-methyl-succinyl-CoA + Succinate in the cytosol. Acetyl-CoA:acetoacetyl-CoA transferase, alpha subunit (EC 2.8.3.8) (EC 2.8.3.-), encoded by BC32_RS13430 and BC32_RS13430.
- 3-Methylsalicylate + 2 H+ + NADH + O2 -> 3-Methylcatechol + CO2 + H2O + NAD+ in the cytosol. salicylate,NADH:oxygen oxidoreductase (EC 1.14.13.1), encoded by WP_000170147.1.

Subsystem: Naphthalene degradation